beta-Lactam resistance - Clostridium botulinum A3 Loch Maree
KEGG pathway cbl01501
Organism: Clostridium botulinum A3 Loch Maree (Prokaryotes > Bacteria > Clostridia > Clostridium)
The steps and any description are KEGG's general ones. This genome's genes are matched to them by orthology.
Class: Human Diseases > Drug resistance: antimicrobial

The beta-lactam antibiotics are the most widely used group of antibiotics, which exert their effect by interfering with the structural crosslinking of peptidoglycans in bacterial cell walls. Over the past decades, a rapid increase in the number of beta-lactam-resistant clinical isolates is observed. Bacterial resistance to beta-lactam antibiotics can be achieved by any of the following strategies: producing inactivating enzymes called beta-lactamases, altering the beta-lactam targets of penicillin-binding proteins (PBPs), reducing transport of beta-lactams into the periplasmic space via changes in porins, and using the mechanisms for exclusion of beta-lactams by way of efflux pumps. Resistance may result from intrinsic properties of organisms, through gene mutations, and through plasmid- and transposon-specified genes.

Interactions and regulation (reference wiring, genes placed by orthology):
  Key: -> activation, -| inhibition, => induced expression, =| repressed expression, --- binding, -+- dissociation, ..> indirect effect, -/- lost interaction, ... state change.
  beta-Lactam antibiotics -| CLK_2476 [mrcA]; CLK_2383 [mrdA]; CLK_0162 [abcA]
  beta-Lactam antibiotics -> CLK_2547 [oppA] group (CLK_2547 [oppA], CLK_2681 [oppA], CLK_2546 [oppB], CLK_2545 [oppC], CLK_2544 [oppD], CLK_2543 [oppF]) (indirect effect)
  beta-Lactam antibiotics -> CLK_0078 [blaR1]
  CLK_0078 [blaR1] -| blaI

Genes:
  CLK_2547: oligopeptide/dipeptide ABC transporter, oligopeptide/dipeptide-binding protein [K15580]
  CLK_2681: bacterial extracellular solute-binding protein, family 5 [K15580]
  CLK_2546: oligopeptide/dipeptide ABC transporter, permease protein [K15581]
  CLK_2545: oligopeptide/dipeptide ABC transporter, permease protein [K15582]
  CLK_2544: oligopeptide/dipeptide ABC transporter, ATP-binding protein [K15583]
  CLK_2543: oligopeptide/dipeptide ABC transporter, ATP-binding protein [K10823]
  CLK_0078: peptidase, M56 family protein [K02172]
  blaI (CLK_0077): penicillinase repressor [K02171]
  CLK_0162: multidrug resistance ABC transporter ATP-binding and permease protein [K18104; EC 7.6.2.2]
  CLK_2476: penicillin-binding protein, 1A family [K05366; EC 2.4.99.28, 3.4.16.4]
  CLK_2383: penicillin-binding protein [K05515; EC 3.4.16.4]
